One subsystem of SRR9205810.asm1 (Gibbons-Lab/2021_microbiome_course_data), a genome-scale metabolic model of an organism or community that the file does not name: 50 reactions and 36 genes.
The model file names no subsystems; reactions are grouped by the subsystem or pathway that their identifiers have in BiGG, VMH, KEGG or MetaCyc, so a group may be only a fragment of its pathway.

1. Calcium / sodium antiporter (1:1)
   Calcium [cytosol] + Sodium [periplasm] ⇌ Calcium [periplasm] + Sodium [cytosol]
   Genes: k141_2_25

2. Iron (II) transport via ABC system (periplasm)
   ATP [cytosol] + Fe2+ [periplasm] + H2O [cytosol] → ADP [cytosol] + Fe2+ [cytosol] + H+ [cytosol] + Phosphate [cytosol]
   Genes: k141_47_44 or (k141_41_142 and k141_46_12)

3. Ferroxidase, EC 1.16.3.1
   4 Fe2+ + 4 H+ + O2 → 4 Iron (Fe3+) + 2 H2O  (cytosol)
   Genes: k141_51_39

4. Iron (II) transport in via proton symport (periplasm)
   Fe2+ [periplasm] + H+ [periplasm] → Fe2+ [cytosol] + H+ [cytosol]
   Genes: k141_64_31

5. Iron (+2) transport in via permease (no H+)
   Fe2+ [periplasm] → Fe2+ [cytosol]
   Genes: k141_2_24

6. Iron transport from ferric-dicitrate via ABC system (periplasm)
   ATP [cytosol] + Fe(III)dicitrate [periplasm] + H2O [cytosol] → ADP [cytosol] + 2 Citrate [cytosol] + Iron (Fe3+) [cytosol] + H+ [cytosol] + Phosphate [cytosol]
   Genes: k141_61_5 or (k141_46_12 and k141_46_13)

7. Fe-enterobactin transport via ABC system (periplasm), EC 3.6.3.34
   ATP [cytosol] + Fe-enterobactin [periplasm] + H2O [cytosol] → ADP [cytosol] + Fe-enterobactin [cytosol] + H+ [cytosol] + Phosphate [cytosol]
   Genes: k141_46_12 and k141_46_13

8. Fe-enterobactin reduction (Fe(III)-unloading)
   2 Fe-enterobactin + Reduced FMN → 2 Enterochelin + 2 Fe2+ + FMN C17H19N4O9P + 2 H+  (cytosol)

9. Enterochelin transport (secretion periplasm)
   Enterochelin [periplasm] + H+ [periplasm] → Enterochelin [extracellular space] + H+ [cytosol]

10. Ferroxidase, EC 1.16.3.1
   4 Fe2+ + 4 H+ + O2 → 4 Iron (Fe3+) + 2 H2O  (periplasm)

11. Iron (III) transport via ABC system (periplasm to cytoplasm), EC 3.6.3.30
   ATP [cytosol] + Iron (Fe3+) [periplasm] + H2O [cytosol] → ADP [cytosol] + Iron (Fe3+) [cytosol] + H+ [cytosol] + Phosphate [cytosol]
   Genes: k141_41_46 or (k141_41_46 and k141_61_5)

12. Mercury (Hg+2) ABC transporter (periplasm)
   ATP [cytosol] + H2O [cytosol] + Mercury charged 2 [cytosol] → ADP [cytosol] + H+ [cytosol] + Mercury charged 2 [periplasm] + Phosphate [cytosol]
   Genes: k141_33_93 or k141_51_118

13. Magnesium (+2) transport in via diffusion
   Magnesium [periplasm] → Magnesium [cytosol]
   Genes: k141_42_157

14. Magnesium (Mg+2) ABC transporter (ubtake, periplasm), EC 3.6.3.2
   ATP [cytosol] + H2O [cytosol] + Magnesium [periplasm] → ADP [cytosol] + H+ [cytosol] + Magnesium [cytosol] + Phosphate [cytosol]
   Genes: k141_16_3 or k141_2_181

15. Nitrious oxide transport (diffusion)
   Nitrous oxide [periplasm] ⇌ Nitrous oxide [cytosol]
   Genes: none (spontaneous)

16. Sodium proton antiporter (H:NA is 2) (periplasm)
   2 H+ [periplasm] + Sodium [cytosol] → 2 H+ [cytosol] + Sodium [periplasm]
   Genes: k141_2_147

17. Sodium transport out via proton antiport (cytoplasm to periplasm)
   H+ [periplasm] + Sodium [cytosol] → H+ [cytosol] + Sodium [periplasm]
   Genes: k141_2_110 or k141_56_19

18. Ammonia reversible transport (periplasm)
   Ammonium [periplasm] ⇌ Ammonium [cytosol]
   Genes: none (spontaneous)

19. O2 transport via diffusion (periplasm)
   O2 [periplasm] ⇌ O2 [cytosol]
   Genes: none (spontaneous)

20. Salmochelin S4 Fe III transport via ABC system periplasm
   ATP [cytosol] + H2O [cytosol] + Salmochelin-S4-Fe-III [periplasm] → ADP [cytosol] + H+ [cytosol] + Phosphate [cytosol] + Salmochelin-S4-Fe-III [cytosol]
   Genes: k141_46_12 and k141_46_13

21. Salmochelin S4 Fe III reduction Fe III unloading
   Reduced FMN + 2 Salmochelin-S4-Fe-III → 2 Fe2+ + FMN C17H19N4O9P + 4 H+ + 2 Salmochelin-S4  (cytosol)

22. Salmochelin S4 transport secretion periplasm
   H+ [periplasm] + Salmochelin-S4 [periplasm] → H+ [cytosol] + Salmochelin-S4 [extracellular space]

23. Sulfate transport in via proton symport (periplasm to cytoplasm)
   H+ [periplasm] + Sulfate [periplasm] → H+ [cytosol] + Sulfate [cytosol]
   Genes: k141_56_6

24. Sulfate transport via ABC system (periplasm), EC 3.6.3.25
   ATP [cytosol] + H2O [cytosol] + Sulfate [periplasm] → ADP [cytosol] + H+ [cytosol] + Phosphate [cytosol] + Sulfate [cytosol]
   Genes: k141_67_67 or k141_75_64

25. Thiosulfate transport via ABC system (periplasm), EC 3.6.3.25
   ATP [cytosol] + H2O [cytosol] + Thiosulfate [periplasm] → ADP [cytosol] + H+ [cytosol] + Phosphate [cytosol] + Thiosulfate [cytosol]
   Genes: k141_67_67 or k141_75_64

26. Cadmium (Cd+2) ABC transporter (periplasm), EC 3.6.3.3, 3.6.3.46
   ATP [cytosol] + Cadmium [cytosol] + H2O [cytosol] → ADP [cytosol] + Cadmium [periplasm] + H+ [cytosol] + Phosphate [cytosol]
   Genes: k141_33_93 or k141_51_118

27. Cadmium (+2) transport in via permease (no H+)
   Cadmium [periplasm] → Cadmium [cytosol]
   Genes: k141_2_24

28. Cadmium (Cd+2) transport out via proton antiport (periplasm)
   Cadmium [cytosol] + H+ [periplasm] → Cadmium [periplasm] + H+ [cytosol]
   Genes: k141_33_34

29. Chloride transport out via proton antiport (2:1) (periplasm)
   2 Chloride [cytosol] + H+ [periplasm] → 2 Chloride [periplasm] + H+ [cytosol]
   Genes: k141_56_144

30. Chloride ion transport in via diffusion (periplasm)
   Chloride [periplasm] → Chloride [cytosol]
   Genes: k141_56_144

31. Cobalt (Co+2) ABC transporter (periplasm)
   ATP [cytosol] + Co2+ [cytosol] + H2O [cytosol] → ADP [cytosol] + Co2+ [periplasm] + H+ [cytosol] + Phosphate [cytosol]
   Genes: k141_33_93 or k141_51_118 or k141_56_75

32. Cobalt transport in via permease (no H+)
   Co2+ [periplasm] → Co2+ [cytosol]
   Genes: k141_2_24 or k141_42_157

33. Cobalt (Co+2) transport out via proton antiport (periplasm)
   Co2+ [cytosol] + H+ [periplasm] → Co2+ [periplasm] + H+ [cytosol]
   Genes: k141_33_34

34. Cobalt II transport via ABC system periplasm I
   ATP [cytosol] + Co2+ [periplasm] + H2O [cytosol] → ADP [cytosol] + Co2+ [cytosol] + H+ [cytosol] + Phosphate [cytosol]
   Genes: k141_33_88 or k141_56_75

35. Copper (Cu+2) ABC transporter (periplasm), EC 3.6.3.4
   ATP [cytosol] + Copper [cytosol] + H2O [cytosol] → ADP [cytosol] + Copper [periplasm] + H+ [cytosol] + Phosphate [cytosol]
   Genes: k141_33_93 or k141_51_118

36. Copper transport in via permease (no H+)
   Copper [periplasm] → Copper [cytosol]
   Genes: k141_2_24

37. Potassium ABC transporter (periplasm), EC 3.6.3.10, 3.6.3.12
   ATP [cytosol] + H2O [cytosol] + Potassium [periplasm] → ADP [cytosol] + H+ [cytosol] + Potassium [cytosol] + Phosphate [cytosol]
   Genes: (k141_51_117 and k141_51_118) or (k141_51_117 and k141_51_118 and k141_51_119) or (k141_51_117 and k141_51_118 and k141_51_121)

38. Potassium transport out via proton antiport (periplasm)
   H+ [periplasm] + Potassium [cytosol] → H+ [cytosol] + Potassium [periplasm]
   Genes: k141_36_14 or k141_75_34

39. Potassium transport in via proton symport (periplasm)
   H+ [periplasm] + Potassium [periplasm] → H+ [cytosol] + Potassium [cytosol]
   Genes: k141_13_119 or k141_41_137 or (k141_13_119 and k141_41_137) or (k141_13_36 and k141_41_137)

40. Manganese (Mn+2) transport out via proton antiport (periplasm)
   H+ [periplasm] + Manganese [cytosol] → H+ [cytosol] + Manganese [periplasm]
   Genes: k141_33_34

41. Manganese transport in via permease (no H+)
   Manganese [periplasm] → Manganese [cytosol]
   Genes: k141_2_24

42. Manganese Mn2 transport via ABC system periplasm, EC 3.6.3.35
   ATP [cytosol] + H2O [cytosol] + Manganese [periplasm] → ADP [cytosol] + H+ [cytosol] + Manganese [cytosol] + Phosphate [cytosol]
   Genes: k141_29_79 or k141_41_202 or (k141_41_142 and k141_41_202) or (k141_41_142 and k141_46_12)

43. Nickle (Ni+2) ABC transporter (periplasm), EC 3.6.3.24
   ATP [cytosol] + H2O [cytosol] + Nickel [cytosol] → ADP [cytosol] + H+ [cytosol] + Nickel [periplasm] + Phosphate [cytosol]
   Genes: k141_33_93 or k141_51_118

44. Nickel (+2) transport in via permease (no H+)
   Nickel [periplasm] → Nickel [cytosol]
   Genes: k141_42_157

45. Nickle (Ni+2) transport out via proton antiport (periplasm)
   H+ [periplasm] + Nickel [cytosol] → H+ [cytosol] + Nickel [periplasm]
   Genes: k141_33_34

46. Nickel transport via ABC system (uptake, periplasm), EC 3.6.3.24
   ATP [cytosol] + H2O [cytosol] + Nickel [periplasm] → ADP [cytosol] + H+ [cytosol] + Nickel [cytosol] + Phosphate [cytosol]
   Genes: k141_41_226 or k141_56_75

47. Zinc (Zn+2) ABC transporter, efflux (periplasm), EC 3.6.3.5
   ATP [cytosol] + H2O [cytosol] + Zinc [cytosol] → ADP [cytosol] + H+ [cytosol] + Phosphate [cytosol] + Zinc [periplasm]
   Genes: k141_33_93 or k141_51_118

48. Zinc transport in via permease (no H+)
   Zinc [periplasm] → Zinc [cytosol]
   Genes: k141_2_24

49. Zinc (Zn+2) transport out via proton antiport (periplasm)
   H+ [periplasm] + Zinc [cytosol] → H+ [cytosol] + Zinc [periplasm]
   Genes: k141_33_34

50. Zinc (Zn+2) transport via ABC system (periplasm), EC 3.6.3.5
   ATP [cytosol] + H2O [cytosol] + Zinc [periplasm] → ADP [cytosol] + H+ [cytosol] + Phosphate [cytosol] + Zinc [cytosol]
   Genes: k141_29_79 or k141_41_202 or (k141_41_142 and k141_41_202)

Subsystem: Inorganic Ion Transport and Metabolism